One subsystem of Pseudomonas_mandelii (AuReMe/HoloInteract), a genome-scale metabolic model of Pseudomonas mandelii: 6 reactions and 5 genes.

1. bifunctional phosphoribosylaminoimidazolecarboxamide formyltransferase/IMP cyclohydrolase
   IMP + H2O <-> 5-formamido-1-(5-phospho-D-ribosyl)-imidazole-4-carboxamide  (cytosol)
   Genes: K3369_RS04020

2. bifunctional phosphoribosylaminoimidazolecarboxamide formyltransferase/IMP cyclohydrolase
   an N10-formyltetrahydrofolate + 5-amino-1-(5-phospho-D-ribosyl)imidazole-4-carboxamide <-> a tetrahydrofolate + 5-formamido-1-(5-phospho-D-ribosyl)-imidazole-4-carboxamide  (cytosol)
   Genes: K3369_RS04020

3. 5-(carboxyamino)imidazole ribonucleotide synthase
   5-amino-1-(5-phospho-β-D-ribosyl)imidazole + ATP + hydrogencarbonate -> 2 H+ + N5-carboxyaminoimidazole ribonucleotide + ADP + phosphate  (cytosol)
   Genes: K3369_RS00475

4. 5-(carboxyamino)imidazole ribonucleotide mutase
   N5-carboxyaminoimidazole ribonucleotide -> 5-amino-1-(5-phospho-D-ribosyl)imidazole-4-carboxylate  (cytosol)
   Genes: K3369_RS00480

5. phosphoribosylaminoimidazolesuccinocarboxamide synthase
   ATP + 5-amino-1-(5-phospho-D-ribosyl)imidazole-4-carboxylate + L-aspartate -> H+ + ADP + phosphate + 5'-phosphoribosyl-4-(N-succinocarboxamide)-5-aminoimidazole  (cytosol)
   Genes: K3369_RS08055

6. adenylosuccinate lyase
   5'-phosphoribosyl-4-(N-succinocarboxamide)-5-aminoimidazole -> fumarate + 5-amino-1-(5-phospho-D-ribosyl)imidazole-4-carboxamide  (cytosol)
   Genes: K3369_RS11410

Genes: K3369_RS11410, K3369_RS04020, K3369_RS00475, K3369_RS00480, K3369_RS08055

Subsystem: inosine-5'-phosphate biosynthesis I